De Novo Triacylglycerol Biosynthesis TG(10:0/20:0/8:0) (SMP0158553)

Organism: Bos taurus
Category: Metabolite Pathway / Metabolic
Propagated by homology from SMP0026670

Reactions among these elements:
1. Dihydroxyacetone phosphate + NADH => Glycerol 3-phosphate + NAD; enzyme: Glycerol-3-phosphate dehydrogenase [NAD(+)], cytoplasmic (GPD1)
2. Decanoyl-CoA + Glycerol 3-phosphate => Coenzyme A + LysoPA(10:0/0:0); enzyme: Glycerol-3-phosphate acyltransferase (GNPAT), glycerol-3-phosphate acyltransferase
3. LysoPA(10:0/0:0) + Eicosanoyl-CoA => Coenzyme A + PA(10:0/20:0); enzyme: 1-Acyl-sn-glycerol-3-phosphate acyltransferase (AGPAT1)
4. PA(10:0/20:0) + Water => DG(10:0/20:0/0:0) + Phosphate; enzyme: Phosphatidate phosphatase
5. DG(10:0/20:0/0:0) + Octanoyl-CoA => TG(10:0/20:0/8:0) + Coenzyme A; enzyme: Diacylglycerol O-acyltransferase

Proteins:
Glycerol-3-phosphate dehydrogenase [NAD(+)], cytoplasmic (GPD1, Q5EA88)

Metabolites:
Coenzyme A; Decanoyl-CoA; DG(10:0/20:0/0:0); Dihydroxyacetone phosphate; Eicosanoyl-CoA; Glycerol 3-phosphate; Hydrogen Ion; LysoPA(10:0/0:0); NAD; NADH; Octanoyl-CoA; PA(10:0/20:0); Phosphate; TG(10:0/20:0/8:0); Water

Summary:
A triglyceride (TG, triacylglycerol, TAG, or triacylglyceride) is an ester derived from glycerol and three fatty acids. Triglycerides are the main constituents of body fat in humans and other animals, as well as vegetable fat. They are also present in the blood to enable the bidirectional transference of adipose fat and blood glucose from the liver, and are a major component of human skin oils. (Wikipedia) De novo biosynthesis of triglycerides is also known as the phosphatidic acid pathway, and it is mainly associated with the liver and adipose tissue. All membrane-localized enzymes are coloured dark green in the image. First, dihydroxyacetone phosphate (or glycerone phosphate) from glycolysis is used by the cytosolic enzyme glycerol-3-phosphate dehydrogenase [NAD(+)] to synthesize sn-glycerol 3-phosphate. Second, the mitochondrial outer membrane enzyme glycerol-3-phosphate acyltransferase esterifies an acyl-group to the sn-1 position of sn-glycerol 3-phosphate to form 1-acyl-sn-glycerol 3-phosphate (lysophosphatidic acid or LPA). The next three steps are localized to the endoplasmic reticulum membrane. The enzyme 1-acyl-sn-glycerol-3-phosphate acyltransferase converts LPA into phosphatidic acid (1,2-diacyl-sn-glycerol 3-phosphate) by esterifying an acyl-group to the sn-2 position of the glycerol backbone. Next, magnesium-dependent phosphatidate phosphatase catalyzes the conversion of phosphatidic acid into diacylglycerol. Last, the enzyme diacylglycerol O-acyltransferase synthesizes triacylglycerol from diacylglycerol and a fatty acyl-CoA.

References:
PMID 16305752, PMID 16276094, PMID 11860120, PMID 19393038, PMID 11827942, PMID 12077321